A KEGG organism pathway
Organism: Streptococcus ilei I-G2 (Prokaryotes > Bacteria > Bacilli > Streptococcus)
Derived from the reference map by orthology, which does not show that the pathway is active here.

[Reactions]
* 1-Acyl-sn-glycerol 3-phosphate => Phosphatidate. Phosphatidate + CoA <=> 1-Acyl-sn-glycerol 3-phosphate + Acyl-CoA (R02241, EC 2.3.1.51). Catalysed by 1-acyl-sn-glycerol-3-phosphate acyltransferase: N596_00870.
* Glycerol => sn-Glycerol 3-phosphate. ATP + Glycerol <=> ADP + sn-Glycerol 3-phosphate (R00847, EC 2.7.1.30). Catalysed by glycerol kinase: glpK (N596_03095).
* Acyl phosphate + sn-Glycerol 3-phosphate => 1-Acyl-sn-glycerol 3-phosphate. Acyl phosphate + sn-Glycerol 3-phosphate <=> 1-Acyl-sn-glycerol 3-phosphate + Orthophosphate (R12241, EC 2.3.1.275). Catalysed by acyl phosphate:glycerol-3-phosphate acyltransferase: N596_02160.
* 1,2-Diacyl-sn-glycerol => Phosphatidate. ATP + 1,2-Diacyl-sn-glycerol <=> ADP + Phosphatidate (R02240, EC 2.7.1.107). Catalysed by diacylglycerol kinase (ATP): N596_03585.
* Diglucosyldiacylglycerol => Glycerophosphoglycoglycerolipid. Phosphatidylglycerol + Diglucosyldiacylglycerol <=> 1,2-Diacyl-sn-glycerol + Glycerophosphoglycoglycerolipid (R05081, EC 2.7.8.20). Catalysed by lipoteichoic acid synthase: N596_03575.
* Digalactosyl-diacylglycerol => 1,2-Diacyl-3-beta-D-galactosyl-sn-glycerol. Digalactosyl-diacylglycerol + H2O <=> 1,2-Diacyl-3-beta-D-galactosyl-sn-glycerol + D-Galactose (R04470, EC 3.2.1.22). Catalysed by alpha-galactosidase: N596_01505.
* 1,2-Diacyl-sn-glycerol => 1,2-Diacyl-3-alpha-D-glucosyl-sn-glycerol. UDP-glucose + 1,2-Diacyl-sn-glycerol <=> UDP + 1,2-Diacyl-3-alpha-D-glucosyl-sn-glycerol (R10850, EC 2.4.1.337). Catalysed by 1,2-diacylglycerol 3-alpha-glucosyltransferase: N596_04470.
* 1,2-Diacyl-3-alpha-D-glucosyl-sn-glycerol => alpha-Kojibiosyldiacylglycerol. UDP-glucose + 1,2-Diacyl-3-alpha-D-glucosyl-sn-glycerol <=> UDP + alpha-Kojibiosyldiacylglycerol (R05164, EC 2.4.1.208). Catalysed by 1,2-diacylglycerol-3-alpha-glucose alpha-1,2-glucosyltransferase: N596_04475.
* alpha-Kojibiosyldiacylglycerol => Glycerophosphoglycoglycerolipid. Phosphatidylglycerol + alpha-Kojibiosyldiacylglycerol <=> 1,2-Diacyl-sn-glycerol + Glycerophosphoglycoglycerolipid (R10849, EC 2.7.8.20). Catalysed by lipoteichoic acid synthase: N596_03575.
* Glycerol <=> Glycerone. Glycerol + NAD+ <=> Glycerone + NADH + H+ (R01034, EC 1.1.1.6). Catalysed by glycerol dehydrogenase: gldA (N596_08730).
* D-Glycerate => 2-Phospho-D-glycerate. D-Glycerate + ATP <=> 2-Phospho-D-glycerate + ADP (R08572, EC 2.7.1.165). Catalysed by glycerate 2-kinase: N596_04175.
* Acyl-[acyl-carrier protein] => Acyl phosphate. Acyl-[acyl-carrier protein] + Orthophosphate <=> Acyl phosphate + Acyl-carrier protein (R12240, EC 2.3.1.274). Catalysed by phosphate acyltransferase: N596_07460.

Name of this pathway: Glycerolipid metabolism - Streptococcus ilei I-G2
KEGG pathway sig00561
Class: Metabolism > Lipid metabolism
